One subsystem of TRUNC_050 (petemeng/metagenomics-best-practices), a genome-scale metabolic model of an organism or community that the file does not name: 12 reactions and 5 genes.

1. pyruvate:NAD+ 2-oxidoreductase (CoA-acetylating), EC 1.8.1.4
   Pyruvate + NAD + CoA → CO2 + NADH + Acetyl-CoA  (cytosol)
   Genes: TRUNC_050__k141_31077_37

2. glycine synthase, EC 1.4.4.2
   NAD + Glycine + Tetrahydrofolate → CO2 + NH3 + NADH + 5-10-Methylenetetrahydrofolate  (cytosol)
   Genes: TRUNC_050__k141_21507_101

3. Dihydrolipoamide:NAD+ oxidoreductase, EC 1.8.1.4
   NAD + Dihydrolipoamide ⇌ H+ + NADH + Lipoamide  (cytosol)
   Genes: TRUNC_050__k141_22112_46 or TRUNC_050__k141_38696_35

4. 2-oxoadipate dehydrogenase complex, EC 1.8.1.4
   H+ + NAD + CoA + 2-Oxoadipate → CO2 + NADH + Glutaryl-CoA  (cytosol)
   Genes: TRUNC_050__k141_22112_46 or TRUNC_050__k141_38696_35

5. 2-methylpropanoyl-CoA:enzyme N6-(dihydrolipoyl)lysine S-(2-methylpropanoyl)transferase, EC 2.3.1.168
   Dihydrolipoamide + Isobutyryl-CoA ⇌ CoA + S-(2-Methylpropionyl)-dihydrolipoamide  (cytosol)
   Genes: TRUNC_050__k141_31077_38

6. branched chain alpha-keto acid dehydrogenase E2 subunit (din3), EC 2.3.1.168
   Dihydrolipoamide + 2-Methylbutyryl-CoA ⇌ CoA + S-(2-Methylbutanoyl)-dihydrolipoamide  (cytosol)
   Genes: TRUNC_050__k141_31077_38

7. branched chain alpha-keto acid dehydrogenase E2 subunit (din3), EC 2.3.1.168
   Dihydrolipoamide + Isovaleryl-CoA ⇌ CoA + S-(3-Methylbutanoyl)-dihydrolipoamide  (cytosol)
   Genes: TRUNC_050__k141_31077_38

8. (S)-2-methylbutanoyl-CoA:enzyme N6-(dihydrolipoyl)lysine S-(2-methylbutanoyl)transferase, EC 2.3.1.168
   Dihydrolipoamide + 2-Methylbutyryl-CoA ⇌ CoA + S-(2-Methylbutanoyl)-dihydrolipoamide-E  (cytosol)
   Genes: TRUNC_050__k141_31077_38

9. dihydrolipoylprotein:NAD+ oxidoreductase, EC 1.8.1.4
   NAD + Dihydrolipolprotein ⇌ H+ + NADH + Lipoylprotein  (cytosol)
   Genes: TRUNC_050__k141_22112_46 or TRUNC_050__k141_38696_35

10. 3-methylbutanoyl-CoA:enzyme N6-(dihydrolipoyl)lysine S-(3-methylbutanoyl)transferase, EC 2.3.1.168
   Dihydrolipoamide + Isovaleryl-CoA ⇌ CoA + S-(3-Methylbutanoyl)-dihydrolipoamide-E  (cytosol)
   Genes: TRUNC_050__k141_31077_38

11. 2-Oxoglutarate dehydrogenase complex, EC 1.8.1.4
   NAD + CoA + 2-Oxoglutarate → CO2 + NADH + Succinyl-CoA  (cytosol)
   Genes: TRUNC_050__k141_22112_46 or TRUNC_050__k141_38696_35

12. enzyme N6-(dihydrolipoyl)lysine:NAD+ oxidoreductase, EC 1.8.1.4
   NAD + Dihydrolipoamide-E ⇌ H+ + NADH + Enzyme N6-(lipoyl)lysine  (cytosol)
   Genes: TRUNC_050__k141_22112_46 or TRUNC_050__k141_38696_35

Subsystem: 2-oxoisovalerate decarboxylation to isobutanoyl-CoA